One subsystem of AGORA2 Escherichia coli P0301867 7, a genome-scale metabolic model of Escherichia coli P0301867 7, version 2.01: 18 reactions and 8 genes.

- L-alanyl-L-aspartate + H2O ⇌ L-alanine + L-aspartate in the cytosol. Hydrolysis of L-alanyl-L-aspartate (EC 3.4.11.23), encoded by ECP03018677_RS01180 or ECP03018677_RS23995 or ECP03018677_RS13385 or ECP03018677_RS05390 or ECP03018677_RS01770 or ECP03018677_RS04740 or ECP03018677_RS14050 or (ECP03018677_RS24800 or ECP03018677_RS04740).
- L-alanyl-L-glutamine + H2O ⇌ L-alanine + L-glutamine in the cytosol. Hydrolysis of L-alanyl-L-glutamine (EC 3.4.11.23), encoded by ECP03018677_RS01180 or ECP03018677_RS23995 or ECP03018677_RS13385 or ECP03018677_RS05390 or ECP03018677_RS01770 or ECP03018677_RS04740 or ECP03018677_RS14050 or (ECP03018677_RS04740 or ECP03018677_RS24800).
- L-alanyl-L-glutamate + H2O ⇌ L-alanine + L-glutamate in the cytosol. Hydrolysis of L-alanyl-L-glutamate (EC 3.4.11.23), encoded by ECP03018677_RS01180 or ECP03018677_RS23995 or ECP03018677_RS13385 or ECP03018677_RS05390 or ECP03018677_RS01770 or ECP03018677_RS04740 or ECP03018677_RS14050 or (ECP03018677_RS04740 or ECP03018677_RS24800).
- L-alanylglycine + H2O ⇌ L-alanine + Glycine in the cytosol. Hydrolysis of L-alanylglycine (EC 3.4.11.23), encoded by ECP03018677_RS01180 or ECP03018677_RS23995 or ECP03018677_RS13385 or ECP03018677_RS05390 or ECP03018677_RS01770 or ECP03018677_RS04740 or ECP03018677_RS14050 or (ECP03018677_RS04740 or ECP03018677_RS24800).
- L-alanyl-L-histidine + H2O ⇌ L-alanine + L-histidine in the cytosol. Hydrolysis of L-alanyl-L-histidine (EC 3.4.11.23), encoded by ECP03018677_RS01180 or ECP03018677_RS23995 or ECP03018677_RS13385 or ECP03018677_RS05390 or ECP03018677_RS01770 or ECP03018677_RS04740 or ECP03018677_RS14050 or (ECP03018677_RS04740 or ECP03018677_RS24800).
- L-alanyl-L-leucine + H2O ⇌ L-alanine + L-leucine in the cytosol. Hydrolysis of L-alanyl-L-leucine (EC 3.4.11.23), encoded by ECP03018677_RS01180 or ECP03018677_RS23995 or ECP03018677_RS13385 or ECP03018677_RS05390 or ECP03018677_RS01770 or ECP03018677_RS04740 or ECP03018677_RS14050 or (ECP03018677_RS24800 or ECP03018677_RS04740).
- L-alanyl-L-threonine + H2O ⇌ L-alanine + L-threonine in the cytosol. Hydrolysis of L-alanyl-L-threonine (EC 3.4.11.23), encoded by ECP03018677_RS01180 or ECP03018677_RS23995 or ECP03018677_RS13385 or ECP03018677_RS05390 or ECP03018677_RS01770 or ECP03018677_RS04740 or ECP03018677_RS14050 or (ECP03018677_RS04740 or ECP03018677_RS24800).
- H2O + L-methionyl-L-alanine ⇌ L-alanine + L-methionine in the cytosol. Hydrolysis of L-methionyl-L-alanine (EC 3.4.11.23), encoded by ECP03018677_RS01180 or ECP03018677_RS23995 or ECP03018677_RS13385 or ECP03018677_RS05390 or ECP03018677_RS01770 or ECP03018677_RS04740 or ECP03018677_RS14050 or (ECP03018677_RS04740 or ECP03018677_RS24800).
- Glycyl-L-methionine + H2O ⇌ Glycine + L-methionine in the cytosol. Hydrolysis of Glycyl-L-methionine (EC 3.4.11.23), encoded by ECP03018677_RS01180 or ECP03018677_RS23995 or ECP03018677_RS13385 or ECP03018677_RS05390 or ECP03018677_RS01770 or ECP03018677_RS04740 or ECP03018677_RS14050 or (ECP03018677_RS24800 or ECP03018677_RS04740).
- Glycyl-L-asparagine + H2O ⇌ L-asparagine + Glycine in the cytosol. Hydrolysis of Glycyl-L-asparagine (EC 3.4.11.23), encoded by ECP03018677_RS01180 or ECP03018677_RS23995 or ECP03018677_RS13385 or ECP03018677_RS05390 or ECP03018677_RS01770 or ECP03018677_RS04740 or ECP03018677_RS14050 or (ECP03018677_RS24800 or ECP03018677_RS04740).
- Glycyl-L-aspartate + H2O ⇌ L-aspartate + Glycine in the cytosol. Hydrolysis of Glycyl-L-aspartate (EC 3.4.11.23), encoded by ECP03018677_RS01180 or ECP03018677_RS23995 or ECP03018677_RS13385 or ECP03018677_RS05390 or ECP03018677_RS01770 or ECP03018677_RS04740 or ECP03018677_RS14050 or (ECP03018677_RS24800 or ECP03018677_RS04740).
- Glycyl-L-glutamine + H2O ⇌ L-glutamine + Glycine in the cytosol. Hydrolysis of Glycyl-L-glutamine (EC 3.4.11.23), encoded by ECP03018677_RS01180 or ECP03018677_RS23995 or ECP03018677_RS13385 or ECP03018677_RS05390 or ECP03018677_RS01770 or ECP03018677_RS04740 or ECP03018677_RS14050 or (ECP03018677_RS24800 or ECP03018677_RS04740).
- Glycyl-L-glutamate + H2O ⇌ L-glutamate + Glycine in the cytosol. Hydrolysis of Glycyl-L-glutamate (EC 3.4.11.23), encoded by ECP03018677_RS01180 or ECP03018677_RS23995 or ECP03018677_RS13385 or ECP03018677_RS05390 or ECP03018677_RS01770 or ECP03018677_RS04740 or ECP03018677_RS14050 or (ECP03018677_RS24800 or ECP03018677_RS04740).
- Glycylleucine + H2O ⇌ Glycine + L-leucine in the cytosol. Hydrolysis of Glycylleucine (EC 3.4.11.2), encoded by ECP03018677_RS01180 or ECP03018677_RS23995 or ECP03018677_RS13385 or ECP03018677_RS05390 or ECP03018677_RS01770 or ECP03018677_RS04740 or ECP03018677_RS14050 or (ECP03018677_RS04740 or ECP03018677_RS24800).
- Glycylphenylalanine + H2O ⇌ Glycine + L-phenylalanine in the cytosol. Hydrolysis of Glycylphenylalanine (EC 3.4.11.2), encoded by ECP03018677_RS01180 or ECP03018677_RS23995 or ECP03018677_RS13385 or ECP03018677_RS05390 or ECP03018677_RS01770 or ECP03018677_RS04740 or ECP03018677_RS14050 or (ECP03018677_RS04740 or ECP03018677_RS24800).
- Glycylproline + H2O ⇌ Glycine + L-proline in the cytosol. Hydrolysis of Prolylglycine (EC 3.4.13.18), encoded by ECP03018677_RS01180 or ECP03018677_RS23995 or ECP03018677_RS13385 or ECP03018677_RS05390 or ECP03018677_RS01770 or ECP03018677_RS04740 or ECP03018677_RS14050 or (ECP03018677_RS24800 or ECP03018677_RS04740).
- Glycyl-L-tyrosine + H2O ⇌ Glycine + L-tyrosine in the cytosol. Hydrolysis of Glycyl-L-tyrosine (EC 3.4.11.23), encoded by ECP03018677_RS01180 or ECP03018677_RS23995 or ECP03018677_RS13385 or ECP03018677_RS05390 or ECP03018677_RS01770 or ECP03018677_RS04740 or ECP03018677_RS14050 or (ECP03018677_RS24800 or ECP03018677_RS04740).
- Gly-Cys + H2O → L-cysteine + Glycine in the cytosol. Gly-Cys aminopeptidase, encoded by ECP03018677_RS01180 or ECP03018677_RS23995 or ECP03018677_RS13385 or ECP03018677_RS05390 or ECP03018677_RS01770 or ECP03018677_RS04740 or ECP03018677_RS14050 or (ECP03018677_RS24800 or ECP03018677_RS04740).

Subsystem: Peptide metabolism